Pathway: Chlorocyclohexane and chlorobenzene degradation - Bacillus anthracis CDC 684
KEGG pathway bah00361
Organism: Bacillus anthracis CDC 684 (Prokaryotes > Bacteria > Bacilli > Bacillus)
The steps and any description are KEGG's general ones. This genome's genes are matched to them by orthology.
Class: Metabolism > Xenobiotics biodegradation and metabolism

Reactions
* Chloroacetic acid => Glycolate. Chloroacetic acid + H2O <=> Glycolate + Hydrochloric acid (R05287, EC 3.8.1.2). Catalysed by 2-haloacid dehalogenase: BAMEG_1234, BAMEG_5703.
* 4-Chlorocatechol => 5-Chloro-2-hydroxymuconic semialdehyde. 4-Chlorocatechol + Oxygen <=> 5-Chloro-2-hydroxymuconic semialdehyde (R05406, EC 1.13.11.2). Catalysed by catechol 2,3-dioxygenase: BAMEG_4624, BAMEG_1045, BAMEG_4625.
